A KEGG organism pathway
Organism: Rhodopseudomonas palustris BisB5 (Prokaryotes > Bacteria > Alphaproteobacteria > Rhodopseudomonas)
Derived from the reference map by orthology, which does not show that the pathway is active here.

Reactions:
- Urea => CO2. Urea + H2O <=> CO2 + 2 Ammonia (R00131, EC 3.5.1.5). Catalysed by urease subunit alpha: RPD_3500; urease subunit beta: RPD_3503; urease subunit gamma: RPD_3504.
- Urea => Urea-1-carboxylate. ATP + Urea + HCO3- <=> ADP + Orthophosphate + Urea-1-carboxylate (R00774, EC 6.3.4.6). Catalysed by urea/guanidine carboxylase: RPD_2188.
- Urea-1-carboxylate => CO2. Urea-1-carboxylate + H2O <=> 2 CO2 + 2 Ammonia (R00005, EC 3.5.1.54). Catalysed by allophanate hydrolase: RPD_3802.
- Urea => HCO3-. Urea + 2 H2O <=> HCO3- + 2 Ammonia (R13420, EC 3.5.1.5). Catalysed by urease subunit alpha: RPD_3500; urease subunit beta: RPD_3503; urease subunit gamma: RPD_3504.
- ATP + Guanidine + HCO3- <=> ADP + Orthophosphate + Carboxyguanidine (R13626, EC 6.3.4.26). Catalysed by urea/guanidine carboxylase: RPD_2188.
- Carboxyguanidine + H2O <=> Urea-1-carboxylate + Ammonia (R13628, EC 3.5.1.140). Catalysed by carboxyguanidine deiminase: RPD_2186; carboxyguanidine deiminase: RPD_2187.

The pathway described above: Atrazine degradation - Rhodopseudomonas palustris BisB5
KEGG pathway rpd00791
Class: Metabolism > Xenobiotics biodegradation and metabolism
